Selenocompound metabolism in Alcanivorax borkumensis (strain SK2 / ATCC 700651 / DSM 11573)
Subsystem of Path2Models BMID000000140644, a genome-scale metabolic model of Alcanivorax borkumensis (strain SK2 / ATCC 700651 / DSM 11573). It holds 8 reactions and 8 genes.
The model assigns no subsystems; reactions are grouped by the KEGG pathway of their KEGG reaction, so a group may be only a fragment of its pathway. Arrows are two-way because the pipeline did not curate directions.

reaction | equation | compartment | EC | gene rule | PMID
Hydrogen selenide:NADP+ oxidoreductase | 2 H(+) + 3 H2O + 3 NADP(+) + hydrogen selenide ⇌ 5 H(+) + selenous acid + 3 NADPH | intracellular | 1.8.1.2, 1.8.1.9 | ABO_1289 | -
R09367 | H(+) + selenous acid + 4 glutathione ⇌ glutathione disulfide(2-) + 3 H2O + selenodiglutathione(2-) | intracellular | - | - | -
L-selenocysteine selenide-lyase (L-alanine-forming) | H(+) + L-alanine zwitterion + an oxidized electron acceptor + hydrogen selenide ⇌ AH2 + L-selenocysteine zwitterion | intracellular | 4.4.1.16 | ABO_1868 | -
ATP:selenate adenylyltransferase | 2 H(+) + selenic acid + ATP ⇌ 2 H(+) + diphosphate(3-) + adenosine 5'-phosphoselenate | intracellular | 2.7.7.4 | ABO_0730 or MetaCyc_GHRI_748_MONOMER | -
Selenomethionine:tRNAMet ligase (AMP-forming) | diphosphate(3-) + AMP + Sem-tRNA(Met) ⇌ L-selenomethionine + ATP + tRNA(Met) | intracellular | 6.1.1.10 | ABO_1599 | -
5-methyltetrahydropteroyltri-L-glutamate:L-selenohomocysteine Se-methyltransferase | 5 H(+) + L-selenomethionine + tetrahydropteroyltri-L-glutamate(4-) ⇌ 5 H(+) + selenohomocysteine + 5-methyltetrahydropteroyltri-L-glutamate(4-) | intracellular | 2.1.1.13, 2.1.1.14 | ABO_0861 or ABO_1324 or MetaCyc_GHRI_882_MONOMER | -
Se-methyl-L-selenocysteine methaneselenol-lyase (deaminating; pyruvate-forming) | H2O + Se-methyl-L-selenocysteine zwitterion ⇌ NH4(+) + pyruvate + methylselenol | intracellular | 4.4.1.16 | ABO_1868 | -
methaneselenol:NADP+ oxidoreductase | 2 H2O + 2 NADP(+) + methylselenol ⇌ 2 H(+) + Methylselenic acid + 2 NADPH | intracellular | 1.8.1.9 | ABO_1289 | -